Cardiolipin Biosynthesis CL(16:0/20:3(11Z,14Z,17Z)/16:1(9Z)/18:2(9Z,12Z)) (SMP0207216)

Organism: Homo sapiens
Category: Metabolite Pathway / Metabolic

Reactions among these elements:
1. Dihydroxyacetone phosphate + NADH => Glycerol 3-phosphate + NAD; catalysed by Glycerol-3-phosphate dehydrogenase [NAD(+)], cytoplasmic (GPD1)

Proteins:
Glycerol-3-phosphate dehydrogenase [NAD(+)], cytoplasmic (GPD1, P21695); 1-Acyl-sn-glycerol-3-phosphate acyltransferase epsilon (AGPAT5, Q9NUQ2); Phosphatidate cytidylyltransferase 2 (CDS2, O95674); CDP-diacylglycerol--glycerol-3-phosphate 3-phosphatidyltransferase, mitochondrial (PGS1, Q32NB8); Phosphatidylglycerophosphatase and protein-tyrosine phosphatase 1 (PTPMT1, Q8WUK0); Cardiolipin synthase (CRLS1, Q9UJA2); Glycerol-3-phosphate acyltransferase

Genes in the diagram:
GPAM

Metabolites:
CDP-DG(16:1(9Z)/18:2(9Z,12Z)); Coenzyme A; Cytidine monophosphate; Cytidine triphosphate; Dihydroxyacetone phosphate; Eicosatrienoyl-CoA; Glycerol 3-phosphate; Hydrogen Ion; LysoPA(16:0/0:0); NAD; NADH; PG(16:0/16:0); Phosphate; Pyrophosphate; Water

Summary:
Cardiolipin (CL) is an important component of the inner mitochondrial membrane where it constitutes about 20% of the total lipid composition. It is essential for the optimal function of numerous enzymes that are involved in mitochondrial energy metabolism (Wikipedia). Cardiolipin biosynthesis occurs mainly in the mitochondria, but there also exists an alternative synthesis route for CDP-diacylglycerol that takes place in the endoplasmic reticulum. This second route may supplement this pathway. All membrane-localized enzymes are coloured dark green in the image. First, dihydroxyacetone phosphate (or glycerone phosphate) from glycolysis is used by the cytosolic enzyme glycerol-3-phosphate dehydrogenase [NAD(+)] to synthesize sn-glycerol 3-phosphate. Second, the mitochondrial outer membrane enzyme glycerol-3-phosphate acyltransferase esterifies an acyl-group to the sn-1 position of sn-glycerol 3-phosphate to form 1-acyl-sn-glycerol 3-phosphate (lysophosphatidic acid or LPA). Third, the enzyme 1-acyl-sn-glycerol-3-phosphate acyltransferase converts LPA into phosphatidic acid (PA or 1,2-diacyl-sn-glycerol 3-phosphate) by esterifying an acyl-group to the sn-2 position of the glycerol backbone. PA is then transferred to the inner mitochondrial membrane to continue cardiolipin synthesis. Fourth, magnesium-dependent phosphatidate cytidylyltransferase catalyzes the conversion of PA into CDP-diacylglycerol. Fifth, CDP-diacylglycerol--glycerol-3-phosphate 3-phosphatidyltransferase synthesizes phosphatidylglycerophosphate (PGP). Sixth, phosphatidylglycerophosphatase and protein-tyrosine phosphatase dephosphorylates PGP to form phosphatidylglycerol (PG). Last, cardiolipin synthase catalyzes the synthesis of cardiolipin by transferring a phosphatidyl group from a second CDP-diacylglycerol to PG. It requires a divalent metal cation cofactor.

References:
PMID 16678169, PMID 21173190, PMID 22409430, PMID 16460752, PMID 24549054, PMID 7772607, PMID 14702039, PMID 17974005